One subsystem of AGORA2 Escherichia coli P0302308 1, a genome-scale metabolic model of Escherichia coli P0302308 1, version 2.01: 14 reactions and 14 genes.

reaction | equation | compartment | EC | gene rule | PMID
4-amino-5-hydroxymethyl-2-methylpyrimidine synthetase | 5-amino-1-(5-phospho-D-ribosyl)imidazole + H2O => 4-Amino-5-hydroxymethyl-2-methylpyrimidine + glycolaldehyde + 0.5 O2 + phosphate | cytosol | - | ECP03023081_RS24995 | -
hydroxymethylpyrimidine kinase (ATP) | 4-Amino-5-hydroxymethyl-2-methylpyrimidine + ATP => 4-Amino-2-methyl-5-phosphomethylpyrimidine + ADP + H+ | cytosol | 2.7.1.49 | ECP03023081_RS15005 | -
phosphomethylpyrimidine kinase | 4-Amino-2-methyl-5-phosphomethylpyrimidine + ATP => 2-Methyl-4-amino-5-hydroxymethylpyrimidine diphosphate + ADP | cytosol | 2.7.4.7 | 1116153.3.2981_18.peg | -
thiamine-phosphate diphosphorylase | 2-Methyl-4-amino-5-hydroxymethylpyrimidine diphosphate + 4-Methyl-5-(2-phosphoethyl)-thiazole + H+ => Diphosphate + Thiamin monophosphate | cytosol | 2.5.1.3 | ECP03023081_RS24990 | -
Thiamin Phosphatase | H2O + Thiamin monophosphate => phosphate + Thiamin | cytosol | 3.1.3.1, 3.1.3.100, 3.1.3.2 | - | -
thiamine kinase | ATP + Thiamin => ADP + H+ + Thiamin monophosphate | cytosol | 2.7.1.89 | ECP03023081_RS10020 | -
thiamine-phosphate kinase | ATP + Thiamin monophosphate => ADP + Thiamine diphosphate | cytosol | 2.7.4.16 | ECP03023081_RS05025 | -
Thiamine-phosphate diphosphorylase | 2-Methyl-4-amino-5-hydroxymethylpyrimidine diphosphate + 4-Methyl-5-[2-(phosphonooxy)ethyl]-1,3-thiazole-2-carboxylate + 2 H+ <=> CO2 + Diphosphate + Thiamin monophosphate | cytosol | - | 1116153.3.4945_5.peg | -
4-amino-2-methyl-5-phosphomethylpyrimidine synthetase | 5-amino-1-(5-phospho-D-ribosyl)imidazole + H2O + NAD+ => 4-Amino-2-methyl-5-phosphomethylpyrimidine + 2 Formate + 3 H+ + NADH | cytosol | - | - | -
4-amino-2-methyl-5-phosphomethylpyrimidine synthetase | 5-amino-1-(5-phospho-D-ribosyl)imidazole + S-Adenosyl-L-methionine => 4-Amino-2-methyl-5-phosphomethylpyrimidine + carbon monoxide + 5-Deoxyadenosine + Formate + 2 H+ + L-methionine | cytosol | - | 1116153.3.4946_16.peg | -
hydroxyethylthiazole kinase | 4-Methyl-5-(2-hydroxyethyl)-thiazole + ATP => 4-Methyl-5-(2-phosphoethyl)-thiazole + ADP + H+ | cytosol | 2.7.1.50 | ECP03023081_RS15010 | -
tRNA uracil 4-sulfurtransferase | Adenylyl-[ThiS protein] + S-sulfanylcysteine-[IscS protein] + NADPH <=> AMP + HS-[IscS protein] + NADP+ + Thiocarboxy-[ThiS protein] | cytosol | - | 1116153.3.1007_21.peg | -
Thiazole synthase | 1-deoxy-D-xylulose 5-phosphate + Iminoglycine + Thiocarboxy-[ThiS protein] <=> 2-[(2R,5Z)-2-Carboxy-4-methylthiazol-5(2H)-ylidene]ethyl phosphate + 2 H2O + H+ + [ThiS protein] | cytosol | - | 1116153.3.4942.peg | -
thiazole phosphate synthesis | ATP + L-cysteine + 1-deoxy-D-xylulose 5-phosphate + L-tyrosine => 4-Hydroxy-benzyl alcohol + 4-Methyl-5-(2-phosphoethyl)-thiazole + L-alanine + AMP + CO2 + H2O + H+ + Diphosphate | cytosol | - | unknown gene and ECP03023081_RS24980 and ECP03023081_RS24985 and unknown genes and ECP03023081_RS24975 | -

Genes: ECP03023081_RS24995, 1116153.3.4946_16.peg, 1116153.3.4942.peg, ECP03023081_RS15010, ECP03023081_RS15005, 1116153.3.2981_18.peg, 1116153.3.1007_21.peg, ECP03023081_RS24980, ECP03023081_RS24985, ECP03023081_RS24975, ECP03023081_RS10020, ECP03023081_RS05025, ECP03023081_RS24990, 1116153.3.4945_5.peg

Subsystem: Thiamine metabolism